813.94 (emmamglass/PATHGENN): Citrate cycle (TCA cycle)
Organism: Chlamydia trachomatis
7 reactions and 12 genes.
The model file names no subsystems; reactions are grouped by the subsystem or pathway that their identifiers have in BiGG, VMH, KEGG or MetaCyc, so a group may be only a fragment of its pathway.
The model names genes by KEGG entries, such as ctr:CT_855. These are probably homologs, not this organism's own genes.

- L-Malate <=> Fumarate + H2O in the cytosol. Fumarate Hydratase (EC 4.2.1.2), encoded by ctr:CT_855.
- Succinate + Q <=> QH2 + Fumarate in the cytosol. Complex_II (EC 1.3.5.1), encoded by ctg:E11023_03100 or ctrq:A363_00635 or ctfw:SWFP_6391 or cta:CTA_0644 or ctrd:SOTOND1_00629.
- NAD + L-Malate <=> NADH + Oxaloacetate + H+ in the cytosol. Malate Dehydrogenase (Nad) (EC 1.1.1.299, 1.1.1.37), encoded by ctr:CT_376.
- ATP + CoA + Succinate <=> ADP + Phosphate + Succinyl-CoA in the cytosol. Succinate Thiokinase (EC 6.2.1.5), encoded by ctrd:SOTOND1_00881 or ctr:CT_821.
- Dihydrolipoamide-E + Succinyl-CoA <=> S-Succinyldihydrolipoamide-E + CoA in the cytosol. 2-oxoacid dehydrogenase family protein (EC 2.3.1.61), encoded by ctrd:SOTOND1_00058 or ctrd:SOTOND1_00422.
- Enzyme N6-(lipoyl)lysine + 3-Carboxy-1-hydroxypropyl-ThPP <=> S-Succinyldihydrolipoamide-E + TPP in the cytosol. 2-oxoglutarate dehydrogenase E1 component, putative / oxoglutarate decarboxylase, putative / alpha-ketoglutaric dehydrogenase, putative (EC 1.2.4.2), encoded by cfs:FSW4_0551.
- 2-Oxoglutarate + TPP + H+ => 3-Carboxy-1-hydroxypropyl-ThPP + CO2 in the cytosol. 2-Oxoglutarate Dehydrogenase E1 Component, Putative / Oxoglutarate Decarboxylase, Putative / Alpha-Ketoglutaric Dehydrogenase, Putative (EC 1.2.4.2), encoded by cfs:FSW4_0551.

Genes: ctr:CT_855, ctg:E11023_03100, ctrq:A363_00635, ctfw:SWFP_6391, cta:CTA_0644, ctrd:SOTOND1_00629, ctr:CT_376, cfs:FSW4_0551, ctrd:SOTOND1_00058, ctrd:SOTOND1_00422, ctrd:SOTOND1_00881, ctr:CT_821